Symbiobacterium_thermophilum_IAM_14863_SEED_model (yw595/SEED): Branched-Chain Amino Acid Biosynthesis
Organism: Symbiobacterium thermophilum IAM 14863
16 reactions and 12 genes.

reaction | equation | compartment | EC | gene rule | PMID
rxn01045: L-Valine:NAD+ oxidoreductase(deaminating) | H2O + NAD + L-Valine <-> NADH + NH3 + H+ + 3-Methyl-2-oxobutanoate | cytosol | 1.4.1.9 | (peg.1763) or (peg.1766) | -
rxn00902: 3-Carboxy-3-hydroxy-4-methylpentanoate 3-methyl-2-oxobutanoate-lyase | H2O + Acetyl-CoA + 3-Methyl-2-oxobutanoate -> CoA + H+ + 2-Isopropylmalate | cytosol | 4.1.3.12 | (peg.1918) or (peg.2575) | -
rxn02789: 2-Isopropylmalate hydro-lyase | 2-Isopropylmalate <-> H2O + 2-Isopropylmaleate | cytosol | 4.2.1.33 | peg.2042 and peg.2043 | -
rxn02811: 3-Isopropylmalate hydro-lyase | 3-Isopropylmalate <-> H2O + 2-Isopropylmaleate | cytosol | 4.2.1.33 | peg.2042 and peg.2043 | -
rxn03062: 3-Isopropylmalate:NAD+ oxidoreductase | NAD + 3-Isopropylmalate <-> NADH + H+ + 2-isopropyl-3-oxosuccinate | cytosol | 1.1.1.85 | peg.2907 | -
rxn01573: L-Isoleucine:NAD+ oxidoreductase(deaminating) | H2O + NAD + L-Isoleucine <-> NADH + NH3 + H+ + 3MOP | cytosol | 1.4.1.9 | (peg.1763) or (peg.1766) | -
rxn03435: (R)-2,3-Dihydroxy-3-methylpentanoate:NADP+ oxidoreductase | NADP + 2,3-Dihydroxy-3-methylvalerate <-> NADPH + H+ + (R)-3-Hydroxy-3-methyl-2-oxopentanoate | cytosol | 1.1.1.86 | peg.2576 | -
rxn03436: (S)-2-Aceto-2-hydroxybutanoate:NADP+ oxidoreductase (isomerizing) | 2-Aceto-2-hydroxybutanoate <-> (R)-3-Hydroxy-3-methyl-2-oxopentanoate | cytosol | 1.1.1.86 | peg.2576 | -
rxn02187: 2-Acetolactate methylmutase | ALCTT <-> 2-Oxo-3-hydroxyisovalerate | cytosol | 5.4.99.3 | peg.2576 | -
rxn03068: (R)-2,3-Dihydroxy-3-methylbutanoate:NADP+ oxidoreductase | NADP + 2,3-Dihydroxy-isovalerate <-> NADPH + H+ + 2-Oxo-3-hydroxyisovalerate | cytosol | 1.1.1.86 | peg.2576 | -
rxn00737: L-threonine ammonia-lyase | L-Threonine -> NH3 + 2-Oxobutyrate | cytosol | 4.3.1.19 | peg.3113 | -
rxn03194: (S)-2-Aceto-2-hydroxybutanoate pyruvate-lyase (carboxylating) | 2-Oxobutyrate + 2-Hydroxyethyl-ThPP <-> TPP + 2-Aceto-2-hydroxybutanoate | cytosol | 2.2.1.6 | peg.2572 and peg.2577 | -
rxn00011: pyruvate:thiamin diphosphate acetaldehydetransferase | Pyruvate + TPP + H+ -> CO2 + 2-Hydroxyethyl-ThPP | cytosol | 1.2.4.1 | peg.2572 and peg.2577 | -
rxn02185: 2-Acetolactate pyruvate-lyase (carboxylating) | TPP + ALCTT <-> Pyruvate + 2-Hydroxyethyl-ThPP | cytosol | 2.2.1.6 | peg.2572 and peg.2577 | -
rxn00898: 2,3-Dihydroxy-3-methylbutanoate hydro-lyase | 2,3-Dihydroxy-isovalerate -> H2O + 3-Methyl-2-oxobutanoate | cytosol | 4.2.1.9 | peg.2573 | -
rxn03437: (R)-2,3-Dihydroxy-3-methylpentanoate hydro-lyase | 2,3-Dihydroxy-3-methylvalerate -> H2O + 3MOP | cytosol | 4.2.1.9 | peg.2573 | -

Genes: peg.1763, peg.1766, peg.2572, peg.2577, peg.2042, peg.2043, peg.2907, peg.1918, peg.2575, peg.2576, peg.3113, peg.2573